Pentose phosphate pathway in an organism or community that the file does not name
Subsystem of SRR9220337.asm1 (Gibbons-Lab/2021_microbiome_course_data), a genome-scale metabolic model of an organism or community that the file does not name. It holds 15 reactions and 28 genes.
The model file names no subsystems; reactions are grouped by the subsystem or pathway that their identifiers have in BiGG, VMH, KEGG or MetaCyc, so a group may be only a fragment of its pathway.

1. Glucose 6-phosphate dehydrogenase (G6PDH2r), EC 1.1.1.363, 1.1.1.49
   D-Glucose 6-phosphate + NADP+ <-> 6-phospho-D-glucono-1,5-lactone + H+ + NADPH  (cytosol)
   Genes: k141_113_56
   Rhea 15841, 15842; KEGG R00835; MetaNetX MNXR99907

2. 6-phosphogluconolactonase (PGL), EC 3.1.1.31
   6-phospho-D-glucono-1,5-lactone + H2O -> 6-Phospho-D-gluconate + H+  (cytosol)
   Genes: k141_113_56 or k141_19_56 or k141_285_4 or k141_680_19
   Rhea 12556, 12557; KEGG R02035; MetaNetX MNXR102539

3. 6-phosphogluconate dehydratase (EDD), EC 4.2.1.12
   6-Phospho-D-gluconate -> 2-Dehydro-3-deoxy-D-gluconate 6-phosphate + H2O  (cytosol)
   Genes: k141_113_57 or k141_647_78 or k141_693_73
   Rhea 17277, 17278; KEGG R02036; MetaNetX MNXR97898

4. 2-dehydro-3-deoxy-phosphogluconate aldolase (EDA), EC 4.1.2.14, 4.1.2.55
   2-Dehydro-3-deoxy-D-gluconate 6-phosphate -> Glyceraldehyde 3-phosphate + Pyruvate  (cytosol)
   Genes: k141_113_58 or k141_285_28
   Rhea 17089, 17090; KEGG R05605; MetaNetX MNXR97897

5. Transaldolase (TALA), EC 2.2.1.2
   Glyceraldehyde 3-phosphate + Sedoheptulose 7-phosphate <-> D-Erythrose 4-phosphate + D-Fructose 6-phosphate  (cytosol)
   Genes: k141_29_68 or k141_466_322 or k141_688_7
   Rhea 17053, 17054; KEGG R01827; MetaNetX MNXR104715

6. Sedoheptulose 1,7-bisphosphate D-glyceraldehyde-3-phosphate-lyase (FBA3), EC 4.1.2.13
   Sedoheptulose 1,7-bisphosphate <-> Dihydroxyacetone phosphate + D-Erythrose 4-phosphate  (cytosol)
   Genes: k141_196_3 or k141_230_2 or k141_687_61 or k141_780_52
   Rhea 30167, 30168; KEGG R01829; MetaNetX MNXR99461

7. Transketolase (TKT2), EC 2.2.1.1
   D-Erythrose 4-phosphate + D-Xylulose 5-phosphate <-> D-Fructose 6-phosphate + Glyceraldehyde 3-phosphate  (cytosol)
   Genes: k141_466_323 or k141_630_31
   Rhea 27626, 27627; KEGG R01830; MetaNetX MNXR104869

8. Transketolase (TKT1), EC 2.2.1.1
   Alpha-D-Ribose 5-phosphate + D-Xylulose 5-phosphate <-> Glyceraldehyde 3-phosphate + Sedoheptulose 7-phosphate  (cytosol)
   Genes: k141_466_323 or k141_630_31
   MetaNetX MNXR104868

9. Phosphofructokinase (s7p) (PFK_3), EC 2.7.1.11
   ATP + Sedoheptulose 7-phosphate -> ADP + H+ + Sedoheptulose 1,7-bisphosphate  (cytosol)
   Genes: k141_29_37
   Rhea 31443, 31444; KEGG R01843; MetaNetX MNXR102510

10. Sedoheptulose-bisphosphatase (SBP), EC 3.1.3.11, 3.1.3.37
   H2O + Sedoheptulose 1,7-bisphosphate -> Phosphate + Sedoheptulose 7-phosphate  (cytosol)
   Genes: k141_29_46
   Rhea 17461, 17462; KEGG R01845; MetaNetX MNXR104279

11. Phosphogluconate dehydrogenase (GND), EC 1.1.1.351, 1.1.1.44
   6-Phospho-D-gluconate + NADP+ -> CO2 + NADPH + D-Ribulose 5-phosphate  (cytosol)
   Genes: k141_196_17 or k141_516_20
   Rhea 10116, 10117; KEGG R01528; MetaNetX MNXR100389

12. Ribulose 5-phosphate 3-epimerase (RPE), EC 5.1.3.1
   D-Ribulose 5-phosphate <-> D-Xylulose 5-phosphate  (cytosol)
   Genes: k141_219_13 or k141_417_35 or k141_758_1
   Rhea 13677, 13678; KEGG R01529; MetaNetX MNXR104083

13. Ribose-5-phosphate isomerase (RPI), EC 5.3.1.6
   Alpha-D-Ribose 5-phosphate <-> D-Ribulose 5-phosphate  (cytosol)
   Genes: k141_417_40 or k141_687_50
   MetaNetX MNXR104084

14. Glucose 6 phosphate isomerase (G6PI), EC 5.1.3.15, 5.3.1.9
   D-Glucose 6-phosphate <-> Beta D glucose 6 phosphate  (cytosol)
   Genes: k141_248_15
   MetaNetX MNXR99909

15. Beta-D-Glucose-6-phosphate NADP+ 1-oxoreductase (G6PBDH), EC 1.1.1.363, 1.1.1.49
   Beta D glucose 6 phosphate + NADP+ -> 6-phospho-D-glucono-1,5-lactone + H+ + NADPH  (cytosol)
   Genes: k141_113_56
   KEGG R02736; MetaNetX MNXR99903